Fatty Acid Degradation in Coprococcus eutactus 2 (metagenomic species pangenome msp_0042)
Subsystem of Gut microbiome atlas model msp_0042, a genome-scale metabolic model of Coprococcus eutactus 2 (metagenomic species pangenome msp_0042). It holds 11 reactions.
The model file names no subsystems; reactions are grouped by the subsystem or pathway that their identifiers have in BiGG, VMH, KEGG or MetaCyc, so a group may be only a fragment of its pathway.

reaction | equation | compartment | EC | gene rule | PMID
Acetyl-CoA:acetyl-CoA C-acetyltransferase | CoA + Acetoacetyl-CoA -> 2 Acetyl-CoA | cytosol | 2.3.1.16, 2.3.1.9 | - | -
Palmitoyl-CoA:oxygen 2-oxidoreductase | FADH2 + (2E)-Hexadecenoyl-CoA -> FAD + Palmitoyl-CoA | cytosol | 1.3.3.6, 1.3.99.3, 1.3.99.13, 1.3.99.- | - | -
(S)-3-Hydroxybutanoyl-CoA hydro-lyase | (S)-3-Hydroxybutyryl-CoA <-> H2O + Crotonyl-CoA | cytosol | 4.2.1.17 | - | -
Butanoyl-CoA:oxygen 2-oxidoreductase | Crotonyl-CoA + FADH2 -> FAD + Butyryl-CoA | cytosol | 1.3.3.6, 1.3.99.2, 1.3.99.3, 1.3.99.- | - | -
Octanoyl-CoA:oxygen 2-oxidoreductase | FADH2 + (2E)-Octenoyl-CoA -> FAD + Octanoyl-CoA | cytosol | 1.3.3.6, 1.3.99.3, 1.3.99.13, 1.3.99.- | - | -
Lauroyl-CoA:(acceptor) 2,3-oxidoreductase | FADH2 + (2E)-Dodecenoyl-CoA -> FAD + Lauroyl-CoA | cytosol | 1.3.3.6, 1.3.99.3, 1.3.99.13, 1.3.99.- | - | -
Tetradecanoyl-CoA:(acceptor) 2,3-oxidoreductase | FADH2 + (2E)-Tetradecenoyl-CoA -> FAD + Myristoyl-CoA | cytosol | 1.3.3.6, 1.3.99.3, 1.3.99.13, 1.3.99.- | - | -
Hexanoyl-CoA:(acceptor) 2,3-oxidoreductase | FADH2 + (2E)-Hexenoyl-CoA -> FAD + Hexanoyl-CoA | cytosol | 1.3.3.6, 1.3.99.2, 1.3.99.3, 1.3.99.13, 1.3.99.- | - | -
Decanoyl-CoA:(acceptor) 2,3-oxidoreductase | FADH2 + (2E)-Decenoyl-CoA -> FAD + Decanoyl-CoA | cytosol | 1.3.3.6, 1.3.99.3, 1.3.99.13, 1.3.99.- | - | -
primary_alcohol:NAD+ oxidoreductase | NADH + H+ + RCHO -> NAD + 1-Alcohol | cytosol | 1.1.1.1, 1.1.1.71 | - | -
Rubredoxin:NAD+ oxidoreductase | NAD + Reduced rubredoxin <-> NADH + H+ + Oxidized rubredoxin | cytosol | 1.18.1.1, 1.18.1.4 | - | -